A KEGG organism pathway
Organism: Streptococcus agalactiae 2603 (serotype V) (Prokaryotes > Bacteria > Bacilli > Streptococcus)
Projected from a reference pathway through KEGG orthologs, so not all of it need apply to this organism.

[Reactions]
* L-Aspartate => 4-Phospho-L-aspartate. ATP + L-Aspartate <=> ADP + 4-Phospho-L-aspartate (R00480, EC 2.7.2.4). Catalysed by aspartate kinase: SAG0339.

[Other genes on the map]
* asd (SAG1051): aspartate-semialdehyde dehydrogenase [K00133; EC 1.2.1.11]

Name of this pathway: Monobactam biosynthesis - Streptococcus agalactiae 2603 (serotype V)
KEGG pathway sag00261
Class: Metabolism > Biosynthesis of other secondary metabolites
